Nucleotide interconversion in Caldibacillus thermoamylovorans
Subsystem of Bacillus_thermoamylovorans (opencobra/cobratoolbox), a genome-scale metabolic model of Caldibacillus thermoamylovorans. It holds 61 reactions and 35 genes.

reaction | equation | compartment | EC | gene rule | PMID
ADAD: deoxycytidine kinase | ATP + Deoxycytidine ⇌ ADP + dCMP + H+ | cytosol | - | - | -
CYTK2: Cytidylate Kinase (dCMP) | ATP + dCMP ⇌ ADP + dCDP | cytosol | 2.7.4.13, 2.7.4.14, 2.7.4.25 | g.239847.CDS.2776 | -
NDPK7: Nucleoside-Diphosphate Kinase (ATP:dCDP) | ATP + dCDP ⇌ ADP + dCTP | cytosol | 2.7.4.6 | g.239847.CDS.2483 | -
ADK1: Adenylate Kinase | AMP + ATP ⇌ 2 ADP | cytosol | 2.7.4.3 | g.239847.CDS.17 | -
ADNCYC: Adenylate Cyclase | ATP → 3,5-cyclic AMP(1-) + Diphosphate | cytosol | 4.6.1.1 | g.239847.CDS.1662 or g.239847.CDS.1662 | -
ADPRDP: ADPribose Diphosphatase | ADPribose + H2O → AMP + 2 H+ + alpha-D-Ribose 5-phosphate | cytosol | 3.6.1.13 | g.239847.CDS.2461 | -
BPNT: 3, 5-Bisphosphate Nucleotidase | H2O + adenosine 3,5-bismonophosphate(4-) → AMP + phosphate | cytosol | 3.1.3.7, 3.1.3.97 | - | -
CYTDK1: ATPcytidine 5-Phosphotransferase | ATP + Cytidine → ADP + CMP + H+ | cytosol | 2.7.1.213, 2.7.1.48 | g.239847.CDS.2053 | -
CYTDK2: cytidine kinase (GTP) | Cytidine + GTP → CMP + GDP + H+ | cytosol | 2.7.1.213, 2.7.1.48 | g.239847.CDS.2053 | -
CYTK1: Cytidylate Kinase (CMP) | ATP + CMP ⇌ ADP + CDP | cytosol | 2.7.4.14, 2.7.4.25 | g.239847.CDS.2776 | -
NDPK3: Nucleoside-Diphosphate Kinase (ATP:CDP) | ATP + CDP ⇌ ADP + CTP | cytosol | 2.7.4.6 | g.239847.CDS.2483 | -
RNTR3: ribonucleoside-triphosphate reductase (CTP) | CTP + Reduced thioredoxin → dCTP + H2O + Oxidized thioredoxin | cytosol | 1.17.4.2 | g.239847.CDS.339 | -
RNDR3: Ribonucleoside-Diphosphate Reductase (CDP) | CDP + Reduced thioredoxin → dCDP + H2O + Oxidized thioredoxin | cytosol | 1.17.4.1 | g.239847.CDS.907 or g.239847.CDS.950 | -
DURIK1: Deoxyuridine Kinase (ATP:Deoxyuridine) | ATP + Deoxyuridine → ADP + dUMP + H+ | cytosol | 2.7.1.145, 2.7.1.21 | g.239847.CDS.3519 | -
TMDS: Thymidylate Synthase | dUMP + 5,10-Methylenetetrahydrofolate → 7,8-Dihydrofolate + dTMP | cytosol | 2.1.1.45 | g.239847.CDS.2745 | -
DTMPK: DTMP Kinase | ATP + dTMP → ADP + dTDP | cytosol | 2.7.4.12, 2.7.4.13, 2.7.4.9 | g.239847.CDS.1032 or g.239847.CDS.620 | -
NDPK4: Nucleoside-Diphosphate Kinase (ATP:dTDP) | ATP + dTDP ⇌ ADP + dTTP | cytosol | 2.7.4.6 | g.239847.CDS.2483 | -
NTPP7: Nucleoside triphosphate pyrophosphorylase (dttp) | dTTP + H2O → dTMP + H+ + Diphosphate | cytosol | 3.6.1.19, 3.6.1.9 | - | -
URIDK3: ATP:dUMP Phosphotransferase | ATP + dUMP ⇌ ADP + dUDP | cytosol | - | g.239847.CDS.1969 | -
NDPK6: Nucleoside-Diphosphate Kinase (ATP:dUDP) | ATP + dUDP ⇌ ADP + dUTP | cytosol | 2.7.4.6 | g.239847.CDS.2483 | -
DURIPP: Deoxyuridine Phosphorylase | Deoxyuridine + phosphate ⇌ 2-Deoxy-D-ribose 1-phosphate + uracil | cytosol | 2.4.2.1, 2.4.2.2, 2.4.2.3 | (g.239847.CDS.925 or g.239847.CDS.341 or g.239847.CDS.2609) or g.239847.CDS.2160 | -
NDPK1: Nucleoside-Diphosphate Kinase (ATP:GDP) | ATP + GDP ⇌ ADP + GTP | cytosol | 2.7.4.6 | g.239847.CDS.2483 | -
NDPK2: Nucleoside-Diphosphate Kinase (ATP:UDP) | ATP + UDP ⇌ ADP + UTP | cytosol | 2.7.4.6 | g.239847.CDS.2483 | -
CTPS1: CTP Synthase (NH3) | ATP + Ammonium + UTP → ADP + CTP + 2 H+ + phosphate | cytosol | 6.3.4.2 | g.239847.CDS.3200 or g.239847.CDS.888 | -
CYTDK4: UTPcytidine 5-phosphotransferase | Cytidine + UTP → CMP + H+ + UDP | cytosol | - | g.239847.CDS.2053 | -
RNTR4: ribonucleoside-triphosphate reductase (UTP) | Reduced thioredoxin + UTP → dUTP + H2O + Oxidized thioredoxin | cytosol | 1.17.4.2 | g.239847.CDS.339 | -
NTD7: 5-Nucleotidase (AMP) | AMP + H2O → Adenosine + phosphate | cytosol | 3.1.3.5 | g.239847.CDS.3591 or g.239847.CDS.3083 | -
ADNK1: Adenosine Kinase | Adenosine + ATP → ADP + AMP + H+ | cytosol | 2.7.1.20, 2.7.1.74 | g.239847.CDS.2403 | -
PUNP1: Purine-Nucleoside Phosphorylase (Adenosine) | Adenosine + phosphate ⇌ Adenine + alpha-D-Ribose 1-phosphate | cytosol | 2.4.2.1 | g.239847.CDS.925 or g.239847.CDS.341 or g.239847.CDS.2609 | -
ADD: adenine deaminase | Adenine + H2O + H+ → Hypoxanthine + Ammonium | cytosol | 3.5.4.2 | g.239847.CDS.2590 or g.239847.CDS.262 | -
PUNP7: Purine-Nucleoside Phosphorylase (Xanthosine) | phosphate + xanthosine ⇌ alpha-D-Ribose 1-phosphate + Xanthine | cytosol | 2.4.2.-, 2.4.2.1 | g.239847.CDS.341 or g.239847.CDS.2609 or g.239847.CDS.925 | -
RNDR1: Ribonucleoside-Diphosphate Reductase (ADP) | ADP + Reduced thioredoxin → dADP + H2O + Oxidized thioredoxin | cytosol | 1.17.4.1 | g.239847.CDS.907 or g.239847.CDS.950 | -
GK2: guanylate kinase (GMPdATP) | dATP + GMP ⇌ dADP + GDP | cytosol | 2.7.4.8 | g.239847.CDS.1969 | -
NDPK8: Nucleoside-Diphosphate Kinase (ATP:dADP) | ATP + dADP ⇌ ADP + dATP | cytosol | 2.7.4.6 | g.239847.CDS.2483 | -
r0345: ATP:AMP Phosphotransferase Ec:2.7.4.11 | ATP + dAMP(2-) ⇌ ADP + dADP | cytosol | - | g.239847.CDS.17 | -
RNDR2: Ribonucleoside-Diphosphate Reductase (GDP) | GDP + Reduced thioredoxin → dGDP + H2O + Oxidized thioredoxin | cytosol | 1.17.4.1 | g.239847.CDS.907 or g.239847.CDS.950 | -
DGK1: Deoxyguanylate Kinase (dGMP:ATP) | ATP + dGMP ⇌ ADP + dGDP | cytosol | 2.7.4.12, 2.7.4.13, 2.7.4.8 | g.239847.CDS.1969 or g.239847.CDS.1969 | -
NDPK5: Nucleoside-Diphosphate Kinase (ATP:dGDP) | ATP + dGDP ⇌ ADP + dGTP | cytosol | 2.7.4.6 | g.239847.CDS.2483 | -
NTPTP1: Nucleoside triphosphate tripolyhydrolase | dGTP + H2O → Deoxyguanosine + triphosphate(5-) | cytosol | 3.1.5.1 | g.239847.CDS.3384 | -
r0456: ATP:Deoxyguanosine 5-Phosphotransferase | ATP + Deoxyguanosine → ADP + dGMP + H+ | cytosol | - | (g.239847.CDS.445 and g.239847.CDS.445) or g.239847.CDS.445 | -
NTD8: 5-Nucleotidase (dGMP) | dGMP + H2O → Deoxyguanosine + phosphate | cytosol | 3.1.3.5, 3.1.3.89 | g.239847.CDS.3083 or g.239847.CDS.3591 | -
ADK2: adenylate kinase (Inorganic triphosphate) | AMP + triphosphate(5-) ⇌ ADP + Diphosphate | cytosol | 2.7.4.3 | g.239847.CDS.17 | -
RNDR4: Ribonucleoside-Diphosphate Reductase (UDP) | Reduced thioredoxin + UDP → dUDP + H2O + Oxidized thioredoxin | cytosol | 1.17.4.1 | g.239847.CDS.907 or g.239847.CDS.950 | -
RNTR1: ribonucleoside-triphosphate reductase (ATP) | ATP + Reduced thioredoxin → dATP + H2O + Oxidized thioredoxin | cytosol | 1.17.4.2 | g.239847.CDS.339 | -
RNTR2: ribonucleoside-triphosphate reductase (GTP) | GTP + Reduced thioredoxin → dGTP + H2O + Oxidized thioredoxin | cytosol | 1.17.4.2 | g.239847.CDS.339 | -
SADT: Sulfate Adenylyltransferase | ATP + H+ + sulfate → 5-adenylyl sulfate(2-) + Diphosphate | cytosol | 2.7.7.4 | g.239847.CDS.691 | -
ADSK: Adenylyl-Sulfate Kinase | 5-adenylyl sulfate(2-) + ATP → ADP + H+ + Phosphoadenosine phosphosulfate | cytosol | 2.7.1.25 | g.239847.CDS.415 | -
TMDK1: Thymidine Kinase (ATP:Thymidine) | ATP + Thymidine → ADP + dTMP + H+ | cytosol | 2.7.1.145, 2.7.1.21 | g.239847.CDS.3519 | -
UMPK: UMP Kinase | ATP + UMP ⇌ ADP + UDP | cytosol | 2.7.4.14, 2.7.4.22, 2.7.4.4 | g.239847.CDS.17 or g.239847.CDS.1969 | -
ADSS: Adenylosuccinate Synthase | L-aspartate(1-) + GTP + IMP → N6-(1,2-Dicarboxyethyl)-AMP + GDP + 2 H+ + phosphate | cytosol | 6.3.4.4 | g.239847.CDS.3077 | -
CYTDK3: ITPcytidine 5-phosphotransferase | Cytidine + ITP(3-) → CMP + H+ + IDP(3-) | cytosol | - | g.239847.CDS.2776 | -
NDPK9: Nucleoside-Diphosphate Kinase (ATP:IDP) | ATP + IDP(3-) ⇌ ADP + ITP(3-) | cytosol | 2.7.4.6 | g.239847.CDS.2483 | -
DADNK: Deoxyadenosine Kinase | ATP + 2-deoxyadenosine → ADP + dAMP(2-) + H+ | cytosol | 2.7.1.145, 2.7.1.74, 2.7.1.76 | g.239847.CDS.445 and g.239847.CDS.445 | -
NTD6: 5-Nucleotidase (dAMP) | dAMP(2-) + H2O → 2-deoxyadenosine + phosphate | cytosol | 3.1.3.5, 3.1.3.89 | g.239847.CDS.3083 or g.239847.CDS.3591 | -
GK1: Guanylate Kinase (GMP:ATP) | ATP + GMP ⇌ ADP + GDP | cytosol | 2.7.4.8 | g.239847.CDS.1969 or g.239847.CDS.1969 | -
GMPR: GMP Reductase | GMP + 2 H+ + NADPH → IMP + NADP+ + Ammonium | cytosol | 1.7.1.7 | g.239847.CDS.1828 | -
IMPD: IMP Dehydrogenase | H2O + IMP + NAD+ → H+ + NADH + Xanthosine 5-phosphate | cytosol | 1.1.1.205 | g.239847.CDS.991 or g.239847.CDS.1859 | -
GMPS2: GMP Synthase | ATP + L-glutamine + H2O + Xanthosine 5-phosphate → AMP + L-glutamate(1-) + GMP + 2 H+ + Diphosphate | cytosol | 6.3.5.2 | g.239847.CDS.338 | -
NTD9: 5-Nucleotidase (GMP) | GMP + H2O → Guanosine + phosphate | cytosol | 3.1.3.5 | g.239847.CDS.3083 or g.239847.CDS.3591 | -
r1384: Guanosine Aminohydrolase | Guanosine + H2O + H+ ⇌ Ammonium + xanthosine | cytosol | 3.5.4.15 | g.239847.CDS.2029 | -
NTD10: 5-Nucleotidase (XMP) | H2O + Xanthosine 5-phosphate → phosphate + xanthosine | cytosol | 3.1.3.5 | g.239847.CDS.3083 or g.239847.CDS.3591 | -

Genes: g.239847.CDS.2590, g.239847.CDS.262, g.239847.CDS.17, g.239847.CDS.1662, g.239847.CDS.2403, g.239847.CDS.2461, g.239847.CDS.415, g.239847.CDS.3077, g.239847.CDS.3200, g.239847.CDS.888, g.239847.CDS.2053, g.239847.CDS.2776, g.239847.CDS.445, g.239847.CDS.1969, g.239847.CDS.1032, g.239847.CDS.620, g.239847.CDS.3519, g.239847.CDS.925, g.239847.CDS.341, g.239847.CDS.2609, g.239847.CDS.2160, g.239847.CDS.1828, g.239847.CDS.338, g.239847.CDS.991, g.239847.CDS.1859, g.239847.CDS.2483, g.239847.CDS.3083, g.239847.CDS.3591, g.239847.CDS.3384, g.239847.CDS.907, g.239847.CDS.950, g.239847.CDS.339, g.239847.CDS.691, g.239847.CDS.2745, g.239847.CDS.2029